ecYeast9-isozyme (HanhanXioyoge/ECOMAP): Transport (part 31 of 37)
Organism: Saccharomyces cerevisiae S288C
5314 reactions and 664 genes.
The model file names no subsystems; reactions are grouped by the subsystem or pathway that their identifiers have in BiGG, VMH, KEGG or MetaCyc, so a group may be only a fragment of its pathway.

- phosphatidyl-L-serine (1-16:0, 2-16:1) [Golgi membrane] + 0.116308 prot_pool [cytoplasm] => phosphatidyl-L-serine (1-16:0, 2-16:1) [endoplasmic reticulum membrane]. phosphatidyl-L-serine (1-16:0, 2-16:1) transport, ER membrane-Golgi membrane (reversible), encoded by NEO1.
- phosphatidyl-L-serine (1-16:0, 2-16:1) [endoplasmic reticulum membrane] + 0.168202 prot_pool [cytoplasm] => phosphatidyl-L-serine (1-16:0, 2-16:1) [Golgi membrane]. phosphatidyl-L-serine (1-16:0, 2-16:1) transport, ER membrane-Golgi membrane, encoded by DNF3.
- phosphatidyl-L-serine (1-16:0, 2-16:1) [Golgi membrane] + 0.168202 prot_pool [cytoplasm] => phosphatidyl-L-serine (1-16:0, 2-16:1) [endoplasmic reticulum membrane]. phosphatidyl-L-serine (1-16:0, 2-16:1) transport, ER membrane-Golgi membrane (reversible), encoded by DNF3.
- phosphatidyl-L-serine (1-16:0, 2-16:1) [endoplasmic reticulum membrane] => phosphatidyl-L-serine (1-16:0, 2-16:1) [vacuolar membrane]. phosphatidyl-L-serine (1-16:0, 2-16:1) transport, ER membrane-vacuolar membrane, no gene assigned.
- phosphatidyl-L-serine (1-16:0, 2-16:1) [vacuolar membrane] + 0.0985341 prot_pool [cytoplasm] => carbon dioxide [vacuolar membrane] + phosphatidylethanolamine (1-16:0, 2-16:1) [vacuolar membrane]. PS decarboxylase (1-16:0, 2-16:1), vacuolar membrane (EC 4.1.1.65), encoded by PSD2.
- phosphatidyl-L-serine (1-16:0, 2-16:1) [vacuolar membrane] => phosphatidyl-L-serine (1-16:0, 2-16:1) [endoplasmic reticulum membrane]. phosphatidyl-L-serine (1-16:0, 2-16:1) transport, ER membrane-vacuolar membrane (reversible), no gene assigned.
- phosphatidyl-L-serine (1-16:0, 2-16:1) [endoplasmic reticulum membrane] + 0.116308 prot_pool [cytoplasm] => phosphatidyl-L-serine (1-16:0, 2-16:1) [cell envelope]. phosphatidyl-L-serine (1-16:0, 2-16:1) transport, ER membrane-cell envelope, encoded by NEO1.
- H2O [cell envelope] + phosphatidyl-L-serine (1-16:0, 2-16:1) [cell envelope] + 0.0197454 prot_pool [cytoplasm] => H+ [cell envelope] + palmitoleate [cell envelope] + 1-acylglycerophosphoserine (16:0) [cell envelope]. PS phospholipase B (1-16:0, 2-16:1), cell envelope (EC 3.1.1.5), encoded by PLB2.
- H2O [cell envelope] + phosphatidyl-L-serine (1-16:0, 2-16:1) [cell envelope] + 0.0196465 prot_pool [cytoplasm] => H+ [cell envelope] + palmitoleate [cell envelope] + 1-acylglycerophosphoserine (16:0) [cell envelope]. PS phospholipase B (1-16:0, 2-16:1), cell envelope (EC 3.1.1.5), encoded by PLB3.
- phosphatidyl-L-serine (1-16:0, 2-16:1) [cell envelope] + 0.116308 prot_pool [cytoplasm] => phosphatidyl-L-serine (1-16:0, 2-16:1) [endoplasmic reticulum membrane]. phosphatidyl-L-serine (1-16:0, 2-16:1) transport, ER membrane-cell envelope (reversible), encoded by NEO1.
- phosphatidyl-L-serine (1-16:0, 2-16:1) [endoplasmic reticulum membrane] => 0.733964 phosphatidyl-L-serine backbone [endoplasmic reticulum membrane] + 0.256429 C16:0 chain [cytoplasm] + 0.254413 C16:1 chain [cytoplasm]. phosphatidyl-L-serine (1-16:0, 2-16:1) [endoplasmic reticulum membrane] SLIME rxn, no gene assigned.
- L-serine [endoplasmic reticulum membrane] + 1.48275 prot_pool [cytoplasm] => L-serine [cytoplasm]. L-serine transport, cytoplasm-ER membrane (reversible), encoded by GAP1.
- L-methionine [mitochondrion] + 1.6621 prot_pool [cytoplasm] => L-methionine [cytoplasm]. methionine transport, encoded by GNP1.
- 2 L-methionine [mitochondrion] + Lipoyl-[acp] [mitochondrion] + 2 5'-Deoxyadenosine [mitochondrion] + 0.0986612 prot_pool [cytoplasm] => octanoyl-ACP [mitochondrion] + 2 S-adenosyl-L-methionine [mitochondrion] + 2 Sulfur donor [mitochondrion]. octanoyl-[acp]:sulfur sulfurtransferase (reversible) (EC 2.8.1.8), encoded by LIP5.
- octanoyl-ACP [mitochondrion] + 2 S-adenosyl-L-methionine [mitochondrion] + 2 Sulfur donor [mitochondrion] + 0.324989 prot_pool [cytoplasm] => 2 L-methionine [mitochondrion] + Lipoyl-[acp] [mitochondrion] + 2 5'-Deoxyadenosine [mitochondrion]. octanoyl-[acp]:sulfur sulfurtransferase (EC 2.8.1.8), encoded by LIP5.
- S-adenosyl-L-methionine [cytoplasm] => S-adenosyl-L-methionine [endoplasmic reticulum membrane]. S-adenosyl-L-methionine transport, cytoplasm-ER membrane, no gene assigned.
- S-adenosyl-L-methionine [endoplasmic reticulum membrane] => S-adenosyl-L-methionine [cytoplasm]. S-adenosyl-L-methionine transport, cytoplasm-ER membrane (reversible), no gene assigned.
- S-adenosyl-L-methionine [cytoplasm] => S-adenosyl-L-methionine [nucleus]. S-adenosyl-L-methionine transport, no gene assigned.
- S-adenosyl-L-methionine [nucleus] + L-lysine-[histone] [nucleus] + 905.789 prot_pool [cytoplasm] => H+ [nucleus] + S-adenosyl-L-homocysteine [nucleus] + N6-methyl-L-lysine-[histone] [nucleus]. S-Adenosyl-L-methionine:histone-L-lysine N6-methyltransferase (EC 2.1.1.43), encoded by SET1.
- H+ [nucleus] + S-adenosyl-L-homocysteine [nucleus] + N6-methyl-L-lysine-[histone] [nucleus] + 905.789 prot_pool [cytoplasm] => S-adenosyl-L-methionine [nucleus] + L-lysine-[histone] [nucleus]. S-Adenosyl-L-methionine:histone-L-lysine N6-methyltransferase (reversible) (EC 2.1.1.43), encoded by SET1.
- S-adenosyl-L-methionine [nucleus] + L-lysine-[histone] [nucleus] + 483.925 prot_pool [cytoplasm] => H+ [nucleus] + S-adenosyl-L-homocysteine [nucleus] + N6-methyl-L-lysine-[histone] [nucleus]. S-Adenosyl-L-methionine:histone-L-lysine N6-methyltransferase (EC 2.1.1.43), encoded by DOT1.
- H+ [nucleus] + S-adenosyl-L-homocysteine [nucleus] + N6-methyl-L-lysine-[histone] [nucleus] + 483.925 prot_pool [cytoplasm] => S-adenosyl-L-methionine [nucleus] + L-lysine-[histone] [nucleus]. S-Adenosyl-L-methionine:histone-L-lysine N6-methyltransferase (reversible) (EC 2.1.1.43), encoded by DOT1.
- S-adenosyl-L-methionine [nucleus] + L-lysine-[histone] [nucleus] + 617.405 prot_pool [cytoplasm] => H+ [nucleus] + S-adenosyl-L-homocysteine [nucleus] + N6-methyl-L-lysine-[histone] [nucleus]. S-Adenosyl-L-methionine:histone-L-lysine N6-methyltransferase (EC 2.1.1.43), encoded by SET2.
- H+ [nucleus] + S-adenosyl-L-homocysteine [nucleus] + N6-methyl-L-lysine-[histone] [nucleus] + 617.405 prot_pool [cytoplasm] => S-adenosyl-L-methionine [nucleus] + L-lysine-[histone] [nucleus]. S-Adenosyl-L-methionine:histone-L-lysine N6-methyltransferase (reversible) (EC 2.1.1.43), encoded by SET2.
- S-adenosyl-L-methionine [nucleus] => S-adenosyl-L-methionine [cytoplasm]. S-adenosyl-L-methionine transport (reversible), no gene assigned.
- acetyl-ACP [mitochondrion] + carboxyacetyl-ACP [mitochondrion] + H+ [mitochondrion] + 0.0310032 prot_pool [cytoplasm] => carbon dioxide [mitochondrion] + ACP1 [mitochondrion] + acetoacetyl-ACP [mitochondrion]. B-ketoacyl-ACP synthase (acetoacetyl-ACP) (EC 2.3.1.41), encoded by CEM1 and ACP1.
- H+ [mitochondrion] + NADPH [mitochondrion] + acetoacetyl-ACP [mitochondrion] + 0.073721 prot_pool [cytoplasm] => NADP(+) [mitochondrion] + 3-hydroxybutanoyl-ACP [mitochondrion]. 3-oxoacyl-ACP reductase (3-hydroxybutanoyl-ACP) (EC 1.1.1.100), encoded by OAR1.
- 3-hydroxybutanoyl-ACP [mitochondrion] + 9.76803e-06 prot_pool [cytoplasm] => H2O [mitochondrion] + trans-but-2-enoyl-ACP [mitochondrion]. 3-hydroxyacyl-thioester dehydratase (trans-but-2-enoyl-ACP) (EC 4.2.1.-), encoded by HTD2.
- H2O [mitochondrion] + trans-but-2-enoyl-ACP [mitochondrion] + 2.97294 prot_pool [cytoplasm] => 3-hydroxybutanoyl-ACP [mitochondrion]. 3-hydroxyacyl-thioester dehydratase (trans-but-2-enoyl-ACP) (reversible) (EC 4.2.1.-), encoded by HTD2.
- H+ [mitochondrion] + NADPH [mitochondrion] + trans-but-2-enoyl-ACP [mitochondrion] + 0.0646163 prot_pool [cytoplasm] => NADP(+) [mitochondrion] + butanoyl-ACP [mitochondrion]. enoyl-ACP reductase (butanoyl-ACP) (EC 1.3.1.104), encoded by ETR1.
- carboxyacetyl-ACP [mitochondrion] + H+ [mitochondrion] + butanoyl-ACP [mitochondrion] + 0.0310032 prot_pool [cytoplasm] => carbon dioxide [mitochondrion] + ACP1 [mitochondrion] + 3-oxo-hexanoyl-ACP [mitochondrion]. B-ketoacyl-ACP synthase (3-oxo-hexanoyl-ACP) (EC 2.3.1.41), encoded by CEM1 and ACP1.
- H+ [mitochondrion] + NADPH [mitochondrion] + 3-oxo-hexanoyl-ACP [mitochondrion] + 0.073721 prot_pool [cytoplasm] => NADP(+) [mitochondrion] + 3-hydroxyhexanoyl-ACP [mitochondrion]. 3-oxoacyl-ACP reductase (3-hydroxyhexanoyl-ACP) (EC 1.1.1.100), encoded by OAR1.
- 3-hydroxyhexanoyl-ACP [mitochondrion] + 1.0967 prot_pool [cytoplasm] => H2O [mitochondrion] + trans-hex-2-enoyl-ACP [mitochondrion]. 3-hydroxyacyl-thioester dehydratase (trans-hex-2-enoyl-ACP) (EC 4.2.1.-), encoded by HTD2.
- H2O [mitochondrion] + trans-hex-2-enoyl-ACP [mitochondrion] + 1.82745 prot_pool [cytoplasm] => 3-hydroxyhexanoyl-ACP [mitochondrion]. 3-hydroxyacyl-thioester dehydratase (trans-hex-2-enoyl-ACP) (reversible) (EC 4.2.1.-), encoded by HTD2.
- H+ [mitochondrion] + NADPH [mitochondrion] + trans-hex-2-enoyl-ACP [mitochondrion] + 0.0284169 prot_pool [cytoplasm] => NADP(+) [mitochondrion] + hexanoyl-ACP [mitochondrion]. enoyl-ACP reductase (hexanoyl-ACP) (EC 1.3.1.104), encoded by ETR1.
- carboxyacetyl-ACP [mitochondrion] + H+ [mitochondrion] + hexanoyl-ACP [mitochondrion] + 0.0310032 prot_pool [cytoplasm] => carbon dioxide [mitochondrion] + ACP1 [mitochondrion] + 3-oxo-octanoyl-ACP [mitochondrion]. B-ketoacyl-ACP synthase (3-oxo-octanoyl-ACP) (EC 2.3.1.41), encoded by CEM1 and ACP1.
- H+ [mitochondrion] + NADPH [mitochondrion] + 3-oxo-octanoyl-ACP [mitochondrion] + 0.073721 prot_pool [cytoplasm] => NADP(+) [mitochondrion] + 3-hydroxyoctanoyl-ACP [mitochondrion]. 3-oxoacyl-ACP reductase (3-hydroxyoctanoyl-ACP) (EC 1.1.1.100), encoded by OAR1.
- 3-hydroxyoctanoyl-ACP [mitochondrion] + 2.03162 prot_pool [cytoplasm] => H2O [mitochondrion] + trans-oct-2-enoyl-ACP [mitochondrion]. 3-hydroxyacyl-thioester dehydratase (trans-oct-2-enoyl-ACP) (EC 4.2.1.-), encoded by HTD2.
- H2O [mitochondrion] + trans-oct-2-enoyl-ACP [mitochondrion] + 9.76803e-06 prot_pool [cytoplasm] => 3-hydroxyoctanoyl-ACP [mitochondrion]. 3-hydroxyacyl-thioester dehydratase (trans-oct-2-enoyl-ACP) (reversible) (EC 4.2.1.-), encoded by HTD2.
- H+ [mitochondrion] + NADPH [mitochondrion] + trans-oct-2-enoyl-ACP [mitochondrion] + 5.6766 prot_pool [cytoplasm] => NADP(+) [mitochondrion] + octanoyl-ACP [mitochondrion]. enoyl-ACP reductase (octanoyl-ACP) (EC 1.3.1.104), encoded by ETR1.
- ceramide-4 (C24) [Golgi] => 0.70014 ceramide backbone [Golgi] + 0.284483 C18:0 chain [cytoplasm] + 0.368644 C24:0 chain [cytoplasm]. ceramide-4 (C24) [Golgi] SLIME rxn, no gene assigned.
- 6-(alpha-D-glucosaminyl)-O-acyl-1-phosphatidyl-1D-myo-inositol [endoplasmic reticulum] + dolichyl D-mannosyl phosphate [endoplasmic reticulum] + 6.76474 prot_pool [cytoplasm] => 6-O-[alpha-D-mannosyl-(1->4)-alpha-D-glucosaminyl]-O-acyl-1-phosphatidyl-1D-myo-inositol [endoplasmic reticulum] + dolichyl phosphate [endoplasmic reticulum]. GPI-anchor assembly, step 5 (EC 2.4.1.-), encoded by PBN1 and GPI14.
- 6-O-[alpha-D-mannosyl-(1->4)-alpha-D-glucosaminyl]-O-acyl-1-phosphatidyl-1D-myo-inositol [endoplasmic reticulum] + dolichyl phosphate [endoplasmic reticulum] + 8.05725 prot_pool [cytoplasm] => 6-(alpha-D-glucosaminyl)-O-acyl-1-phosphatidyl-1D-myo-inositol [endoplasmic reticulum] + dolichyl D-mannosyl phosphate [endoplasmic reticulum]. GPI-anchor assembly, step 5 (reversible) (EC 2.4.1.-), encoded by PBN1 and GPI14.
- dolichyl D-mannosyl phosphate [endoplasmic reticulum] + 9293.22 prot_pool [cytoplasm] => dolichyl phosphate [endoplasmic reticulum] + mannan [endoplasmic reticulum]. dolichyl-phosphate-mannose--protein mannosyltransferase (EC 2.4.1.109), encoded by PMT2 and PMT1.
- 6-O-{alpha-D-mannosyl-(1->6)-2-O-[(2-aminoethyl)phosphoryl]-alpha-D-mannosyl-(1->4)-alpha-D-glucosaminyl}-O-acyl-1-phosphatidyl-1D-myo-inositol [endoplasmic reticulum] + dolichyl phosphate [endoplasmic reticulum] + 3.82192 prot_pool [cytoplasm] => 6-O-{2-O-[(2-aminoethyl)phosphoryl]-alpha-D-mannosyl-(1->4)-alpha-D-glucosaminyl}-O-acyl-1-phosphatidyl-1D-myo-inositol [endoplasmic reticulum] + dolichyl D-mannosyl phosphate [endoplasmic reticulum]. GPI-anchor assembly, step 7 (reversible) (EC 2.4.1.-), encoded by GPI18.
- 6-O-{2-O-[(2-aminoethyl)phosphoryl]-alpha-D-mannosyl-(1->4)-alpha-D-glucosaminyl}-O-acyl-1-phosphatidyl-1D-myo-inositol [endoplasmic reticulum] + 3.12332e-05 prot_pool [cytoplasm] => 6-O-[alpha-D-mannosyl-(1->4)-alpha-D-glucosaminyl]-O-acyl-1-phosphatidyl-1D-myo-inositol [endoplasmic reticulum] + phosphatidylethanolamine backbone [endoplasmic reticulum]. GPI-anchor assembly, step 6 (reversible) (EC 2.-.-.-), encoded by MCD4.
- 6-O-[alpha-D-mannosyl-(1->4)-alpha-D-glucosaminyl]-O-acyl-1-phosphatidyl-1D-myo-inositol [endoplasmic reticulum] + phosphatidylethanolamine backbone [endoplasmic reticulum] + 0.711704 prot_pool [cytoplasm] => 6-O-{2-O-[(2-aminoethyl)phosphoryl]-alpha-D-mannosyl-(1->4)-alpha-D-glucosaminyl}-O-acyl-1-phosphatidyl-1D-myo-inositol [endoplasmic reticulum]. GPI-anchor assembly, step 6 (EC 2.-.-.-), encoded by MCD4.
- 6-O-{2-O-[(2-aminoethyl)phosphoryl]-alpha-D-mannosyl-(1->4)-alpha-D-glucosaminyl}-O-acyl-1-phosphatidyl-1D-myo-inositol [endoplasmic reticulum] + dolichyl D-mannosyl phosphate [endoplasmic reticulum] + 3.19022 prot_pool [cytoplasm] => 6-O-{alpha-D-mannosyl-(1->6)-2-O-[(2-aminoethyl)phosphoryl]-alpha-D-mannosyl-(1->4)-alpha-D-glucosaminyl}-O-acyl-1-phosphatidyl-1D-myo-inositol [endoplasmic reticulum] + dolichyl phosphate [endoplasmic reticulum]. GPI-anchor assembly, step 7 (EC 2.4.1.-), encoded by GPI18.
- 6-O-{alpha-D-mannosyl-(1->6)-2-O-[(2-aminoethyl)phosphoryl]-alpha-D-mannosyl-(1->4)-alpha-D-glucosaminyl}-O-acyl-1-phosphatidyl-1D-myo-inositol [endoplasmic reticulum] + dolichyl D-mannosyl phosphate [endoplasmic reticulum] + 2.33819 prot_pool [cytoplasm] => 6-O-{alpha-D-mannosyl-(1->2)-alpha-D-mannosyl-(1->6)-2-O-[(2-aminoethyl)phosphoryl]-alpha-D-mannosyl-(1->4)-alpha-D-glucosaminyl}-O-acyl-1-phosphatidyl-1D-myo-inositol [endoplasmic reticulum]. GPI-anchor assembly, step 8 (EC 2.4.1.-), encoded by GPI10.
- 6-O-{alpha-D-mannosyl-(1->2)-alpha-D-mannosyl-(1->6)-2-O-[(2-aminoethyl)phosphoryl]-alpha-D-mannosyl-(1->4)-alpha-D-glucosaminyl}-O-acyl-1-phosphatidyl-1D-myo-inositol [endoplasmic reticulum] + 0.284305 prot_pool [cytoplasm] => 6-O-{alpha-D-mannosyl-(1->6)-2-O-[(2-aminoethyl)phosphoryl]-alpha-D-mannosyl-(1->4)-alpha-D-glucosaminyl}-O-acyl-1-phosphatidyl-1D-myo-inositol [endoplasmic reticulum] + dolichyl D-mannosyl phosphate [endoplasmic reticulum]. GPI-anchor assembly, step 8 (reversible) (EC 2.4.1.-), encoded by GPI10.
- dolichyl D-mannosyl phosphate [endoplasmic reticulum] + 0.332142 prot_pool [cytoplasm] => dolichyl phosphate [endoplasmic reticulum] + mannan [endoplasmic reticulum]. dolichyl-phosphate-mannose--protein mannosyltransferase (EC 2.4.1.109), encoded by PMT5.
- dolichyl phosphate [endoplasmic reticulum] => dolichyl phosphate [cytoplasm]. dolichol phosphate transport (reversible), no gene assigned.
- dolichyl phosphate [cytoplasm] + GDP-alpha-D-mannose [cytoplasm] + 0.118955 prot_pool [cytoplasm] => dolichyl D-mannosyl phosphate [endoplasmic reticulum] + GDP [cytoplasm] + H+ [cytoplasm]. dolichyl-phosphate D-mannosyltransferase (EC 2.4.1.83), encoded by DPM1.
- dolichyl D-mannosyl phosphate [endoplasmic reticulum] + 9106.21 prot_pool [cytoplasm] => dolichyl phosphate [endoplasmic reticulum] + mannan [endoplasmic reticulum]. dolichyl-phosphate-mannose--protein mannosyltransferase (EC 2.4.1.109), encoded by PMT4.
- dolichyl phosphate [endoplasmic reticulum] + UDP-N-acetyl-alpha-D-glucosamine [endoplasmic reticulum] + 7.94323 prot_pool [cytoplasm] => N-Acetyl-D-glucosaminyldiphosphodolichol [endoplasmic reticulum] + UMP [endoplasmic reticulum]. UDP-N-acetyl-D-glucosamine:dolichyl-phosphate N-acetyl-D-glucosamine phosphotransferase (EC 2.7.8.15), encoded by ALG7.
- UDP-N-acetyl-alpha-D-glucosamine [endoplasmic reticulum] + N-Acetyl-D-glucosaminyldiphosphodolichol [endoplasmic reticulum] + 4.4009 prot_pool [cytoplasm] => H+ [endoplasmic reticulum] + UDP [endoplasmic reticulum] + N,N'-Chitobiosyldiphosphodolichol [endoplasmic reticulum]. UDP-N-acetylglucosamine transferase subunit ALG14 (Asparagine-linked glycosylation protein 14) (EC 2.4.1.141), encoded by ALG14 and ALG13.
- H+ [endoplasmic reticulum] + UDP [endoplasmic reticulum] + N,N'-Chitobiosyldiphosphodolichol [endoplasmic reticulum] + 5.14199 prot_pool [cytoplasm] => UDP-N-acetyl-alpha-D-glucosamine [endoplasmic reticulum] + N-Acetyl-D-glucosaminyldiphosphodolichol [endoplasmic reticulum]. UDP-N-acetylglucosamine transferase subunit ALG14 (Asparagine-linked glycosylation protein 14) (reversible) (EC 2.4.1.141), encoded by ALG14 and ALG13.
- UDP-N-acetyl-alpha-D-glucosamine [endoplasmic reticulum] + 1-phosphatidyl-1D-myo-inositol [endoplasmic reticulum] + 1.87722 prot_pool [cytoplasm] => H+ [endoplasmic reticulum] + UDP [endoplasmic reticulum] + G00143 [endoplasmic reticulum]. Phosphatidylinositol N-acetylglucosaminyltransferase subunit GPI19 (GPI-GlcNAc transferase complex subunit GPI19) (GPI-GnT subunit GPI19) (EC 2.4.1.198), encoded by GPI19 and GPI1 and GPI15 and GPI2 and SPT14 and ERI1.
- H+ [endoplasmic reticulum] + UDP [endoplasmic reticulum] + G00143 [endoplasmic reticulum] + 1.92689 prot_pool [cytoplasm] => UDP-N-acetyl-alpha-D-glucosamine [endoplasmic reticulum] + 1-phosphatidyl-1D-myo-inositol [endoplasmic reticulum]. Phosphatidylinositol N-acetylglucosaminyltransferase subunit GPI19 (GPI-GlcNAc transferase complex subunit GPI19) (GPI-GnT subunit GPI19) (EC 2.4.1.198) (reversible), encoded by GPI19 and GPI1 and GPI15 and GPI2 and SPT14 and ERI1.
- UDP-N-acetyl-alpha-D-glucosamine [endoplasmic reticulum] + 0.886766 prot_pool [cytoplasm] => UDP-N-acetyl-alpha-D-glucosamine [Golgi]. UDP-N-acetylglucosamine transporter YEA4, encoded by YEA4.
- UDP-N-acetyl-alpha-D-glucosamine [Golgi] + 0.886766 prot_pool [cytoplasm] => UDP-N-acetyl-alpha-D-glucosamine [endoplasmic reticulum]. UDP-N-acetylglucosamine transporter YEA4 (reversible), encoded by YEA4.
- UDP-N-acetyl-alpha-D-glucosamine [Golgi] => UDP-N-acetyl-alpha-D-glucosamine [cytoplasm]. UDP-N-acetyl-alpha-D-glucosamine transport (reversible), no gene assigned.
- UDP-N-acetyl-alpha-D-glucosamine [cytoplasm] => UDP-N-acetyl-alpha-D-glucosamine [Golgi]. UDP-N-acetyl-alpha-D-glucosamine transport, no gene assigned.
- N-Acetyl-D-glucosaminyldiphosphodolichol [endoplasmic reticulum] + UMP [endoplasmic reticulum] + 8.92809 prot_pool [cytoplasm] => dolichyl phosphate [endoplasmic reticulum] + UDP-N-acetyl-alpha-D-glucosamine [endoplasmic reticulum]. UDP-N-acetyl-D-glucosamine:dolichyl-phosphate N-acetyl-D-glucosamine phosphotransferase (reversible) (EC 2.7.8.15), encoded by ALG7.
- dolichyl phosphate [endoplasmic reticulum] + phosphate [endoplasmic reticulum] + 2.45864 prot_pool [cytoplasm] => H+ [endoplasmic reticulum] + H2O [endoplasmic reticulum] + Dolichyl diphosphate [endoplasmic reticulum]. Dolichyl-diphosphate phosphohydrolase (reversible) (EC 3.6.1.43), encoded by CAX4.
- H+ [endoplasmic reticulum] + H2O [endoplasmic reticulum] + Dolichyl diphosphate [endoplasmic reticulum] + 2.36568 prot_pool [cytoplasm] => dolichyl phosphate [endoplasmic reticulum] + phosphate [endoplasmic reticulum]. Dolichyl-diphosphate phosphohydrolase (EC 3.6.1.43), encoded by CAX4.
- dolichyl phosphate [endoplasmic reticulum] + G00008 [endoplasmic reticulum] + 5.9058 prot_pool [cytoplasm] => H+ [endoplasmic reticulum] + Dolichyl beta-D-glucosyl phosphate [endoplasmic reticulum] + G10599 [endoplasmic reticulum]. dolichyl beta-D-glucosyl phosphate:D-Glc-alpha-(1->3)-D-Glc-alpha-(1->3)-D-Man-alpha-(1->2)-D-Man-alpha-(1->2)-D-Man-alpha-(1->3)-[D-Man-alpha-(1->2)-D-Man-alpha-(1->3)-[D-Man-alpha-(1->2)-D-Man-alpha-(1->6)]-D-Man-alpha-(1->6)]-D-Man-beta-(1->4)-D-GlcNAc-beta-(1->4)-D-GlcNAc-diphosphodolichol alpha-1,2-glucosyltransferase (reversible) (EC 2.4.1.256), encoded by DIE2.
- H+ [endoplasmic reticulum] + Dolichyl beta-D-glucosyl phosphate [endoplasmic reticulum] + G10599 [endoplasmic reticulum] + 2.81361 prot_pool [cytoplasm] => dolichyl phosphate [endoplasmic reticulum] + G00008 [endoplasmic reticulum]. dolichyl beta-D-glucosyl phosphate:D-Glc-alpha-(1->3)-D-Glc-alpha-(1->3)-D-Man-alpha-(1->2)-D-Man-alpha-(1->2)-D-Man-alpha-(1->3)-[D-Man-alpha-(1->2)-D-Man-alpha-(1->3)-[D-Man-alpha-(1->2)-D-Man-alpha-(1->6)]-D-Man-alpha-(1->6)]-D-Man-beta-(1->4)-D-GlcNAc-beta-(1->4)-D-GlcNAc-diphosphodolichol alpha-1,2-glucosyltransferase (EC 2.4.1.256), encoded by DIE2.
- dolichyl phosphate [endoplasmic reticulum] + G10596 [endoplasmic reticulum] + 5.45224 prot_pool [cytoplasm] => dolichyl D-mannosyl phosphate [endoplasmic reticulum] + G10595 [endoplasmic reticulum]. Alpha-1,2-mannosyltransferase ALG9 (EC 2.4.1.259) (EC 2.4.1.261) (Asparagine-linked glycosylation protein 9) (Dol-P-Man:Man(6)GlcNAc(2)-PP-Dol alpha-1,2-mannosyltransferase) (Dol-P-Man:Man(8)GlcNAc(2)-PP-Dol alpha-1,2-mannosyltransferase) (reversible), encoded by ALG9.
- dolichyl D-mannosyl phosphate [endoplasmic reticulum] + 4468.06 prot_pool [cytoplasm] => dolichyl phosphate [endoplasmic reticulum] + mannan [endoplasmic reticulum]. dolichyl-phosphate-mannose--protein mannosyltransferase (EC 2.4.1.109), encoded by PMT3.
- dolichyl phosphate [endoplasmic reticulum] + G00007 [endoplasmic reticulum] + 6.82495 prot_pool [cytoplasm] => dolichyl D-mannosyl phosphate [endoplasmic reticulum] + G10597 [endoplasmic reticulum]. Alpha-1,2-mannosyltransferase ALG9 (EC 2.4.1.259) (EC 2.4.1.261) (Asparagine-linked glycosylation protein 9) (Dol-P-Man:Man(6)GlcNAc(2)-PP-Dol alpha-1,2-mannosyltransferase) (Dol-P-Man:Man(8)GlcNAc(2)-PP-Dol alpha-1,2-mannosyltransferase) (reversible), encoded by ALG9.
- dolichyl D-mannosyl phosphate [endoplasmic reticulum] + G10595 [endoplasmic reticulum] + 2.96555 prot_pool [cytoplasm] => dolichyl phosphate [endoplasmic reticulum] + G10596 [endoplasmic reticulum]. Alpha-1,2-mannosyltransferase ALG9 (EC 2.4.1.259) (EC 2.4.1.261) (Asparagine-linked glycosylation protein 9) (Dol-P-Man:Man(6)GlcNAc(2)-PP-Dol alpha-1,2-mannosyltransferase) (Dol-P-Man:Man(8)GlcNAc(2)-PP-Dol alpha-1,2-mannosyltransferase), encoded by ALG9.
- dolichyl phosphate [endoplasmic reticulum] + G10597 [endoplasmic reticulum] + 1.29441 prot_pool [cytoplasm] => dolichyl D-mannosyl phosphate [endoplasmic reticulum] + G10596 [endoplasmic reticulum]. Dol-P-Man:Man(7)GlcNAc(2)-PP-Dol alpha-1,6-mannosyltransferase (EC 2.4.1.260) (Asparagine-linked glycosylation protein 12) (Dolichyl-P-Man:Man(7)GlcNAc(2)-PP-dolichyl-alpha-1,6-mannosyltransferase) (Extracellular mutant protein 39) (Mannosyltransferase ALG12) (reversible), encoded by ALG12.
- dolichyl D-mannosyl phosphate [endoplasmic reticulum] + G10597 [endoplasmic reticulum] + 1.57459 prot_pool [cytoplasm] => dolichyl phosphate [endoplasmic reticulum] + G00007 [endoplasmic reticulum]. Alpha-1,2-mannosyltransferase ALG9 (EC 2.4.1.259) (EC 2.4.1.261) (Asparagine-linked glycosylation protein 9) (Dol-P-Man:Man(6)GlcNAc(2)-PP-Dol alpha-1,2-mannosyltransferase) (Dol-P-Man:Man(8)GlcNAc(2)-PP-Dol alpha-1,2-mannosyltransferase), encoded by ALG9.
- dolichyl phosphate [endoplasmic reticulum] + G10598 [endoplasmic reticulum] + 4.76101 prot_pool [cytoplasm] => H+ [endoplasmic reticulum] + Dolichyl beta-D-glucosyl phosphate [endoplasmic reticulum] + G00007 [endoplasmic reticulum]. dolichyl beta-D-glucosyl phosphate:D-Man-alpha-(1->2)-D-Man-alpha-(1->2)-D-Man-alpha-(1->3)-[D-Man-alpha-(1->2)-D-Man-alpha-(1->3)-[D-Man-alpha-(1->2)-D-Man-alpha-(1->6)]-D-Man-alpha-(1->6)]-D-Man-beta-(1->4)-D-GlcNAc-beta-(1->4)-D-GlcNAc-diphosphodolichol alpha-1,3-glucosyltransferase (reversible) (EC 2.4.1.267), encoded by ALG6.
- H+ [endoplasmic reticulum] + Dolichyl beta-D-glucosyl phosphate [endoplasmic reticulum] + G00007 [endoplasmic reticulum] + 5.71942 prot_pool [cytoplasm] => dolichyl phosphate [endoplasmic reticulum] + G10598 [endoplasmic reticulum]. dolichyl beta-D-glucosyl phosphate:D-Man-alpha-(1->2)-D-Man-alpha-(1->2)-D-Man-alpha-(1->3)-[D-Man-alpha-(1->2)-D-Man-alpha-(1->3)-[D-Man-alpha-(1->2)-D-Man-alpha-(1->6)]-D-Man-alpha-(1->6)]-D-Man-beta-(1->4)-D-GlcNAc-beta-(1->4)-D-GlcNAc-diphosphodolichol alpha-1,3-glucosyltransferase (EC 2.4.1.267), encoded by ALG6.
- dolichyl phosphate [endoplasmic reticulum] + G10599 [endoplasmic reticulum] + 2.79129 prot_pool [cytoplasm] => H+ [endoplasmic reticulum] + Dolichyl beta-D-glucosyl phosphate [endoplasmic reticulum] + G10598 [endoplasmic reticulum]. dolichyl beta-D-glucosyl phosphate:D-Glc-alpha-(1->3)-D-Man-alpha-(1->2)-D-Man-alpha-(1->2)-D-Man-alpha-(1->3)-[D-Man-alpha-(1->2)-D-Man-alpha-(1->3)-[D-Man-alpha-(1->2)-D-Man-alpha-(1->6)]-D-Man-alpha-(1->6)]-D-Man-beta-(1->4)-D-GlcNAc-beta-(1->4)-D-GlcNAc-diphosphodolichol alpha-1,3-glucosyltransferase (reversible) (EC 2.4.1.265), encoded by ALG8.
- H+ [endoplasmic reticulum] + Dolichyl beta-D-glucosyl phosphate [endoplasmic reticulum] + G10598 [endoplasmic reticulum] + 5.72385 prot_pool [cytoplasm] => dolichyl phosphate [endoplasmic reticulum] + G10599 [endoplasmic reticulum]. dolichyl beta-D-glucosyl phosphate:D-Glc-alpha-(1->3)-D-Man-alpha-(1->2)-D-Man-alpha-(1->2)-D-Man-alpha-(1->3)-[D-Man-alpha-(1->2)-D-Man-alpha-(1->3)-[D-Man-alpha-(1->2)-D-Man-alpha-(1->6)]-D-Man-alpha-(1->6)]-D-Man-beta-(1->4)-D-GlcNAc-beta-(1->4)-D-GlcNAc-diphosphodolichol alpha-1,3-glucosyltransferase (EC 2.4.1.265), encoded by ALG8.
- dolichyl phosphate [endoplasmic reticulum] + H+ [endoplasmic reticulum] + G00140 [endoplasmic reticulum] + 3.79546 prot_pool [cytoplasm] => dolichyl D-mannosyl phosphate [endoplasmic reticulum] + G00149 [endoplasmic reticulum]. GPI mannosyltransferase 4 (EC 2.4.1.-) (GPI mannosyltransferase IV) (GPI-MT-IV) (reversible), encoded by SMP3.
- dolichyl D-mannosyl phosphate [endoplasmic reticulum] + G10596 [endoplasmic reticulum] + 2.09184 prot_pool [cytoplasm] => dolichyl phosphate [endoplasmic reticulum] + G10597 [endoplasmic reticulum]. Dol-P-Man:Man(7)GlcNAc(2)-PP-Dol alpha-1,6-mannosyltransferase (EC 2.4.1.260) (Asparagine-linked glycosylation protein 12) (Dolichyl-P-Man:Man(7)GlcNAc(2)-PP-dolichyl-alpha-1,6-mannosyltransferase) (Extracellular mutant protein 39) (Mannosyltransferase ALG12), encoded by ALG12.
- dolichyl phosphate [endoplasmic reticulum] + UDP-D-glucose [endoplasmic reticulum] + 99.4266 prot_pool [cytoplasm] => 2 H+ [endoplasmic reticulum] + UDP [endoplasmic reticulum] + Dolichyl beta-D-glucosyl phosphate [endoplasmic reticulum]. UDPglucose:dolichyl-phosphate beta-D-glucosyltransferase (EC 2.4.1.117), encoded by ALG5.
- 2 H+ [endoplasmic reticulum] + UDP [endoplasmic reticulum] + Dolichyl beta-D-glucosyl phosphate [endoplasmic reticulum] + 22.6898 prot_pool [cytoplasm] => dolichyl phosphate [endoplasmic reticulum] + UDP-D-glucose [endoplasmic reticulum]. UDPglucose:dolichyl-phosphate beta-D-glucosyltransferase (reversible) (EC 2.4.1.117), encoded by ALG5.
- UDP-D-glucose [endoplasmic reticulum] => UDP-D-glucose [cytoplasm]. UDP-D-glucose transport (reversible), no gene assigned.
- UDP-D-glucose [cytoplasm] + 4.9584 prot_pool [cytoplasm] => (1->3)-beta-D-glucan [cell envelope] + H+ [cytoplasm] + UDP [cytoplasm]. 1,3-beta-glucan synthase (EC 2.4.1.34), encoded by RHO1 and FKS1.
- (1->3)-beta-D-glucan [cell envelope] => (1->3)-beta-D-glucan [cytoplasm]. (1->3)-beta-D-glucan transport, no gene assigned.
- (1->3)-beta-D-glucan [cytoplasm] => (1->3)-beta-D-glucan [cell envelope]. (1->3)-beta-D-glucan transport (reversible), no gene assigned.
- 0.73914 (1->3)-beta-D-glucan [cell envelope] + 0.24696 (1->6)-beta-D-glucan [cell envelope] + 0.02361 chitin [cytoplasm] + 0.35689 glycogen [cytoplasm] + 0.70204 mannan [cytoplasm] + 0.13655 trehalose [cytoplasm] => carbohydrate [cytoplasm]. carbohydrate pseudoreaction, no gene assigned.
- UDP-D-glucose [cytoplasm] + 5.00296 prot_pool [cytoplasm] => (1->3)-beta-D-glucan [cell envelope] + H+ [cytoplasm] + UDP [cytoplasm]. 1,3-beta-glucan synthase (EC 2.4.1.34), encoded by RHO1 and GSC2.
- UDP-D-glucose [cytoplasm] + 4.8049 prot_pool [cytoplasm] => (1->3)-beta-D-glucan [cell envelope] + H+ [cytoplasm] + UDP [cytoplasm]. 1,3-beta-glucan synthase (EC 2.4.1.34), encoded by RHO1 and FKS3.
- UDP-D-glucose [cytoplasm] + 1.94763 prot_pool [cytoplasm] => (1->6)-beta-D-glucan [cell envelope] + H+ [cytoplasm] + UDP [cytoplasm]. 1,6-beta-glucan synthase, encoded by SKN1.
- UDP-D-glucose [cytoplasm] + 1.80946 prot_pool [cytoplasm] => (1->6)-beta-D-glucan [cell envelope] + H+ [cytoplasm] + UDP [cytoplasm]. 1,6-beta-glucan synthase, encoded by KRE6.
- UDP-D-glucose [cytoplasm] => UDP-D-glucose [endoplasmic reticulum]. UDP-D-glucose transport, no gene assigned.
- dolichyl D-mannosyl phosphate [endoplasmic reticulum] + G00149 [endoplasmic reticulum] + 3.12199 prot_pool [cytoplasm] => dolichyl phosphate [endoplasmic reticulum] + H+ [endoplasmic reticulum] + G00140 [endoplasmic reticulum]. GPI mannosyltransferase 4 (EC 2.4.1.-) (GPI mannosyltransferase IV) (GPI-MT-IV), encoded by SMP3.
- mannan [endoplasmic reticulum] => mannan [cytoplasm]. mannan transport (reversible), no gene assigned.
- mannan [cytoplasm] => mannan [endoplasmic reticulum]. mannan transport, no gene assigned.
- UMP [endoplasmic reticulum] => UMP [cytoplasm]. UMP transport (reversible), no gene assigned.
- UMP [cytoplasm] => UMP [nucleus]. UMP transport, no gene assigned.
- ATP [nucleus] + UMP [nucleus] + 0.0293561 prot_pool [cytoplasm] => ADP [nucleus] + UDP [nucleus]. UMP kinase (EC 2.7.4.14), encoded by URA6.
- UMP [nucleus] => UMP [cytoplasm]. UMP transport (reversible), no gene assigned.
- UMP [cytoplasm] => UMP [extracellular]. UMP transport (reversible), no gene assigned.
- UMP [extracellular] => UMP [cytoplasm]. UMP transport, no gene assigned.
- UMP [cytoplasm] => UMP [Golgi]. UMP transport, no gene assigned.
- UMP [Golgi] => UMP [cytoplasm]. UMP transport (reversible), no gene assigned.
- UMP [cytoplasm] => UMP [endoplasmic reticulum]. UMP transport, no gene assigned.
- dolichyl phosphate [cytoplasm] => dolichyl phosphate [endoplasmic reticulum]. dolichol phosphate transport, no gene assigned.
- 6-O-{alpha-D-mannosyl-(1->2)-alpha-D-mannosyl-(1->6)-2-O-[(2-aminoethyl)phosphoryl]-alpha-D-mannosyl-(1->4)-alpha-D-glucosaminyl}-O-acyl-1-phosphatidyl-1D-myo-inositol [endoplasmic reticulum] + phosphatidylethanolamine backbone [endoplasmic reticulum] + 0.389159 prot_pool [cytoplasm] => 6-[6-(2-aminoethylphosphoryl)-alpha-mannosyl-(1->6)-2-(2-aminoethylphosphoryl)-alpha-mannosyl-(1->6)-alpha-2-(2-aminoethylphosphoryl)mannosyl-(1->4)-alpha-glucosaminyl]-O-acyl-1-phosphatidyl-1D-myo-inositol [endoplasmic reticulum] + diglyceride backbone [endoplasmic reticulum]. GPI-anchor assembly, step 9 (EC 2.-.-.-), encoded by GPI11.
- 6-[6-(2-aminoethylphosphoryl)-alpha-mannosyl-(1->6)-2-(2-aminoethylphosphoryl)-alpha-mannosyl-(1->6)-alpha-2-(2-aminoethylphosphoryl)mannosyl-(1->4)-alpha-glucosaminyl]-O-acyl-1-phosphatidyl-1D-myo-inositol [endoplasmic reticulum] + diglyceride backbone [endoplasmic reticulum] + 0.0655072 prot_pool [cytoplasm] => 6-O-{alpha-D-mannosyl-(1->2)-alpha-D-mannosyl-(1->6)-2-O-[(2-aminoethyl)phosphoryl]-alpha-D-mannosyl-(1->4)-alpha-D-glucosaminyl}-O-acyl-1-phosphatidyl-1D-myo-inositol [endoplasmic reticulum] + phosphatidylethanolamine backbone [endoplasmic reticulum]. GPI-anchor assembly, step 9 (reversible) (EC 2.-.-.-), encoded by GPI11.
- 6-O-{alpha-D-mannosyl-(1->2)-alpha-D-mannosyl-(1->6)-2-O-[(2-aminoethyl)phosphoryl]-alpha-D-mannosyl-(1->4)-alpha-D-glucosaminyl}-O-acyl-1-phosphatidyl-1D-myo-inositol [endoplasmic reticulum] + phosphatidylethanolamine backbone [endoplasmic reticulum] + 1.20617 prot_pool [cytoplasm] => 6-[6-(2-aminoethylphosphoryl)-alpha-mannosyl-(1->6)-2-(2-aminoethylphosphoryl)-alpha-mannosyl-(1->6)-alpha-2-(2-aminoethylphosphoryl)mannosyl-(1->4)-alpha-glucosaminyl]-O-acyl-1-phosphatidyl-1D-myo-inositol [endoplasmic reticulum] + diglyceride backbone [endoplasmic reticulum]. GPI-anchor assembly, step 9 (EC 2.-.-.-), encoded by GPI13.
- 6-[6-(2-aminoethylphosphoryl)-alpha-mannosyl-(1->6)-2-(2-aminoethylphosphoryl)-alpha-mannosyl-(1->6)-alpha-2-(2-aminoethylphosphoryl)mannosyl-(1->4)-alpha-glucosaminyl]-O-acyl-1-phosphatidyl-1D-myo-inositol [endoplasmic reticulum] + diglyceride backbone [endoplasmic reticulum] + 0.295437 prot_pool [cytoplasm] => 6-O-{alpha-D-mannosyl-(1->2)-alpha-D-mannosyl-(1->6)-2-O-[(2-aminoethyl)phosphoryl]-alpha-D-mannosyl-(1->4)-alpha-D-glucosaminyl}-O-acyl-1-phosphatidyl-1D-myo-inositol [endoplasmic reticulum] + phosphatidylethanolamine backbone [endoplasmic reticulum]. GPI-anchor assembly, step 9 (reversible) (EC 2.-.-.-), encoded by GPI13.
- acetate [endoplasmic reticulum] => acetate [cytoplasm]. acetate transport (reversible), no gene assigned.
- chitin [cytoplasm] + H2O [cytoplasm] + 0.0179436 prot_pool [cytoplasm] => acetate [cytoplasm] + chitosan [cell envelope] + H+ [cytoplasm]. chitin deacetylase (EC 3.5.1.41), encoded by CDA2.
- 3'-dephospho-CoA [mitochondrion] + ATP [mitochondrion] + 157.889 prot_pool [cytoplasm] => ADP [mitochondrion] + coenzyme A [mitochondrion] + H+ [mitochondrion]. dephospho-CoA kinase (EC 2.7.1.24), encoded by CAB5.
- H2O [extracellular] + pectin [extracellular] + 1.70354 prot_pool [cytoplasm] => D-galacturonate [extracellular]. endopolygalacturonase (EC 3.2.1.15), encoded by PGU1.
- (1->3)-beta-D-glucan [extracellular] + H2O [extracellular] + 0.943375 prot_pool [cytoplasm] => D-glucose [extracellular]. exo-1,3-beta-glucan glucohydrase (EC 3.2.1.58, 3.2.1.6), encoded by EXG2.
- D-glucose [extracellular] + 1.42121 prot_pool [cytoplasm] => D-glucose [cytoplasm]. glucose transport, encoded by HXT15.
- D-glucose [cytoplasm] + 1.20881 prot_pool [cytoplasm] => D-glucose [vacuole]. glucose transport, vacuolar, encoded by VVS1.
- D-glucose [vacuole] + 1.20881 prot_pool [cytoplasm] => D-glucose [cytoplasm]. glucose transport, vacuolar (reversible), encoded by VVS1.
- D-glucose [extracellular] + 1.42866 prot_pool [cytoplasm] => D-glucose [cytoplasm]. glucose transport, encoded by HXT1.
- D-glucose [extracellular] + 1.49618 prot_pool [cytoplasm] => D-glucose [cytoplasm]. glucose transport, encoded by HXT5.
- D-glucose [extracellular] + 1.4339 prot_pool [cytoplasm] => D-glucose [cytoplasm]. glucose transport, encoded by HXT8.
- D-glucose [extracellular] + 1.41956 prot_pool [cytoplasm] => D-glucose [cytoplasm]. glucose transport, encoded by HXT9.
- D-glucose [extracellular] + 1.42096 prot_pool [cytoplasm] => D-glucose [cytoplasm]. glucose transport, encoded by HXT16.
- D-glucose [extracellular] + 1.5189 prot_pool [cytoplasm] => D-glucose [cytoplasm]. glucose transport, encoded by MPH3.
- D-glucose [extracellular] + 1.4369 prot_pool [cytoplasm] => D-glucose [cytoplasm]. glucose transport, encoded by GAL2.
- D-glucose [extracellular] + 1.35142 prot_pool [cytoplasm] => D-glucose [cytoplasm]. glucose transport, encoded by HXT2.
- D-glucose [extracellular] + 1.41888 prot_pool [cytoplasm] => D-glucose [cytoplasm]. glucose transport, encoded by HXT17.
- D-glucose [extracellular] + 1.41673 prot_pool [cytoplasm] => D-glucose [cytoplasm]. glucose transport, encoded by HXT11.
- D-glucose [extracellular] + 1.53995 prot_pool [cytoplasm] => D-glucose [cytoplasm]. glucose transport, encoded by MPH2.
- D-glucose [extracellular] + 1.38909 prot_pool [cytoplasm] => D-glucose [cytoplasm]. glucose transport, encoded by CIN10.
- D-glucose [extracellular] + 1.41678 prot_pool [cytoplasm] => D-glucose [cytoplasm]. glucose transport, encoded by HXT7.
- D-glucose [extracellular] + 1.4161 prot_pool [cytoplasm] => D-glucose [cytoplasm]. glucose transport, encoded by HXT6.
- D-glucose [extracellular] + 1.41278 prot_pool [cytoplasm] => D-glucose [cytoplasm]. glucose transport, encoded by HXT3.
- D-glucose [extracellular] + 1.43478 prot_pool [cytoplasm] => D-glucose [cytoplasm]. glucose transport, encoded by STL1.
- D-glucose [extracellular] + 1.41676 prot_pool [cytoplasm] => D-glucose [cytoplasm]. glucose transport, encoded by HXT13.
- D-glucose [extracellular] + 1.36996 prot_pool [cytoplasm] => D-glucose [cytoplasm]. glucose transport, encoded by HXT10.
- D-glucose [extracellular] + 1.44332 prot_pool [cytoplasm] => D-glucose [cytoplasm]. glucose transport, encoded by HXT4.
- D-fructose [extracellular] + D-glucose [extracellular] + 0.136568 prot_pool [cytoplasm] => H2O [extracellular] + turanose [extracellular]. alpha-glucosidase (reversible) (EC 3.2.1.20), encoded by MAL32.
- H2O [extracellular] + turanose [extracellular] + 0.136568 prot_pool [cytoplasm] => D-fructose [extracellular] + D-glucose [extracellular]. alpha-glucosidase (EC 3.2.1.20), encoded by MAL32.
- D-fructose [extracellular] + 1.42121 prot_pool [cytoplasm] => D-fructose [cytoplasm]. D-fructose transport, encoded by HXT15.
- D-fructose [cytoplasm] + 1.20881 prot_pool [cytoplasm] => D-fructose [vacuole]. Probable metabolite transport protein YBR241C, encoded by VVS1.
- D-fructose [vacuole] + 1.20881 prot_pool [cytoplasm] => D-fructose [cytoplasm]. Probable metabolite transport protein YBR241C (reversible), encoded by VVS1.
- D-fructose [extracellular] + 1.4339 prot_pool [cytoplasm] => D-fructose [cytoplasm]. D-fructose transport, encoded by HXT8.
- D-fructose [extracellular] + 1.41956 prot_pool [cytoplasm] => D-fructose [cytoplasm]. D-fructose transport, encoded by HXT9.
- D-fructose [extracellular] + 1.42096 prot_pool [cytoplasm] => D-fructose [cytoplasm]. D-fructose transport, encoded by HXT16.
- D-fructose [extracellular] + 1.35142 prot_pool [cytoplasm] => D-fructose [cytoplasm]. D-fructose transport, encoded by HXT2.
- D-fructose [extracellular] + 1.41888 prot_pool [cytoplasm] => D-fructose [cytoplasm]. D-fructose transport, encoded by HXT17.
- D-fructose [extracellular] + 1.41673 prot_pool [cytoplasm] => D-fructose [cytoplasm]. D-fructose transport, encoded by HXT11.
- D-fructose [extracellular] + 1.41678 prot_pool [cytoplasm] => D-fructose [cytoplasm]. D-fructose transport, encoded by HXT7.
- D-fructose [extracellular] + 1.4161 prot_pool [cytoplasm] => D-fructose [cytoplasm]. D-fructose transport, encoded by HXT6.